blankName (saracardoso/Metabolic_Models): Transport reactions (part 18 of 21)
Organism: Homo sapiens
4034 reactions and 586 genes.

3370. Transport of 16Alpha-Hydroxydehydroepiandrosterone, Extracellular
   ATP [cytosol] + H2O [cytosol] + 16alpha-hydroxydehydroepiandrosterone [cytosol] -> ADP [cytosol] + H+ [cytosol] + Pi [cytosol] + 16alpha-hydroxydehydroepiandrosterone [extracellular]
   Genes: ABCB1
   Evidence: PMID 15290871

3371. Transport of 5Alpha-Androstane-3, 17-Dione, Endoplasmatic Reticulum
   5alpha-androstane-3,17-dione [endoplasmic reticulum] + ATP [cytosol] + H2O [cytosol] -> 5alpha-androstane-3,17-dione [cytosol] + ADP [cytosol] + H+ [cytosol] + Pi [cytosol]
   Evidence: PMID 15290871 Closed in the default model.

3372. Transport of 5Alpha-Androstane-3, 17-Dione, Extracellular
   5alpha-androstane-3,17-dione [cytosol] + ATP [cytosol] + H2O [cytosol] -> ADP [cytosol] + H+ [cytosol] + Pi [cytosol] + 5alpha-androstane-3,17-dione [extracellular]
   Genes: ABCB1
   Evidence: PMID 15290871

3373. Transport of Estrone, Extracellular
   ATP [cytosol] + estrone [cytosol] + H2O [cytosol] -> ADP [cytosol] + H+ [cytosol] + Pi [cytosol] + estrone [extracellular]
   Evidence: PMID 15290871, 11105986

3374. Transport of 2-Hydroxyestrone, Extracellular
   2-hydroxyestrone [cytosol] + ATP [cytosol] + H2O [cytosol] -> ADP [cytosol] + H+ [cytosol] + Pi [cytosol] + 2-hydroxyestrone [extracellular]
   Evidence: PMID 15290871, 11105986

3375. Transport of Cholesterol-Ester-Palm, Endoplasmatic Reticulum, within Lipoproteins
   cholesterol-ester-palm [endoplasmic reticulum] -> cholesterol-ester-palm [cytosol]
   Evidence: PMID 10998465 Closed in the default model.

3376. Transport of Cholesterol-Ester-Palm, Extracellular Space, within Lipoproteins
   cholesterol-ester-palm [cytosol] -> cholesterol-ester-palm [extracellular]
   Evidence: PMID 10998465 Closed in the default model.

3377. Transport of (24S)-24-Hydroxycholesterol, Endoplasmatic Reticulum, within Lipoproteins
   24-hydroxycholesterol [endoplasmic reticulum] -> 24-hydroxycholesterol [cytosol]
   Evidence: PMID 10998465 Closed in the default model.

3378. Transport of (24S)-24-Hydroxycholesterol, Extracellular Space, within Lipoproteins
   24-hydroxycholesterol [cytosol] -> 24-hydroxycholesterol [extracellular]
   Evidence: PMID 10998465

3379. Transport of 25-Hydroxycholesterol, Endoplasmatic Reticulum, within Lipoproteins
   25-hydroxycholesterol [endoplasmic reticulum] -> 25-hydroxycholesterol [cytosol]
   Evidence: PMID 10998465

3380. Transport of 25-Hydroxycholesterol, Extracellular Space, within Lipoproteins
   25-hydroxycholesterol [cytosol] -> 25-hydroxycholesterol [extracellular]
   Evidence: PMID 10998465

3381. Transport of Desmosterol, Endoplasmatic Reticulum, within Lipoproteins
   desmosterol [endoplasmic reticulum] -> desmosterol [cytosol]
   Evidence: PMID 10998465 Closed in the default model.

3382. Transport of Desmosterol, Extracellular Space, within Lipoproteins
   desmosterol [cytosol] -> desmosterol [extracellular]
   Evidence: PMID 10998465

3383. Transport of 3-Iodo-L-Tyrosine
   3-iodo-L-tyrosine [cytosol] + Na+ [extracellular] <-> Na+ [cytosol] + 3-iodo-L-tyrosine [extracellular]

3384. Transport of 3, 5-Diiodo-L-Tyrosine
   3,5-diiodo-L-tyrosine [cytosol] + Na+ [extracellular] <-> Na+ [cytosol] + 3,5-diiodo-L-tyrosine [extracellular]

3385. Transport of 13-Cis-Retinoate
   13-cis-retinoate [cytosol] <-> 13-cis-retinoate [extracellular]

3386. Transport of 9-Cis-Retinoate
   9-cis-retinoate [cytosol] <-> 9-cis-retinoate [extracellular]

3387. 2, 5-Dihydroxybenzoate Diffusion, Cytosol
   2,5-dihydroxybenzoate [cytosol] <-> 2,5-dihydroxybenzoate [extracellular]

3388. Formyl-N-Acetyl-5-Methoxykynurenamine Diffusion, Cytosol
   formyl-N-acetyl-5-methoxykynurenamine [cytosol] <-> formyl-N-acetyl-5-methoxykynurenamine [extracellular]

3389. Peroxynitrite Diffusion, Cytosol
   peroxynitrite [cytosol] <-> peroxynitrite [extracellular]
   Evidence: PMID 19267456

3390. Transport of HomocysteineThiolactone
   homocysteine-thiolactone [cytosol] <-> homocysteine-thiolactone [extracellular]
   Evidence: PMID 22406444

3391. Transport (ATP-Dependent) into Extracellular Space
   ATP [cytosol] + gamma-glutamyl-cysteine [cytosol] + H2O [cytosol] -> ADP [cytosol] + H+ [cytosol] + Pi [cytosol] + gamma-glutamyl-cysteine [extracellular]
   Evidence: PMID 12897433

3392. Melatonin Diffusion, Cytosol
   melatonin [cytosol] -> melatonin [extracellular]
   Evidence: PMID 15649735

3393. 6-Hydroxymelatonin Diffusion, Cytosol
   6-hydroxymelatonin [cytosol] -> 6-hydroxymelatonin [extracellular]

3394. Assumed Passive Diffusion into Extracellular Space
   picolinic acid [cytosol] <-> picolinic acid [extracellular]

3395. Assumed Passive Diffusion into Extracellular Space
   uroporphyrin I [cytosol] <-> uroporphyrin I [extracellular]

3396. Assumed Passive Diffusion into Extracellular Space
   porphobilinogen [cytosol] <-> porphobilinogen [extracellular]

3397. Assumed Passive Diffusion into Extracellular Space
   propane-1,2-diol [cytosol] <-> propane-1,2-diol [extracellular]

3398. Assumed Passive Diffusion into Extracellular Space
   S-adenosylmethioninamine [cytosol] -> S-adenosylmethioninamine [extracellular]
   Evidence: PMID 12031851 Closed in the default model.

3399. Assumed Passive Diffusion into Extracellular Space
   L-xylulose [cytosol] <-> L-xylulose [extracellular]

3400. Assumed Passive Diffusion into Extracellular Space
   D-xylulose [cytosol] <-> D-xylulose [extracellular]

3401. Assumed Passive Diffusion into Extracellular Space
   D-gluconic acid [cytosol] <-> D-gluconic acid [extracellular]

3402. Assumed Passive Diffusion into Extracellular Space
   malonic-dialdehyde [cytosol] <-> malonic-dialdehyde [extracellular]
   Evidence: PMID 7132582

3403. Assumed Passive Diffusion into Extracellular Space
   imidazole-4-acetate [extracellular] <-> imidazole-4-acetate [cytosol]

3404. Passive Diffusion into Extracellular Space
   sphinganine [extracellular] <-> sphinganine [cytosol]
   Evidence: PMID 16009329, 25133174

3405. MAR08737
   sphinganine [cytosol] -> sphinganine [endoplasmic reticulum] Closed in the default model.

3406. Assumed Passive Diffusion into Extracellular Space
   2-arachidonoylglycerol [cytosol] <-> 2-arachidonoylglycerol [extracellular]
   Evidence: PMID 16808043, 25817877

3407. Transport (ATP-Dependent) into Extracellular Space
   12,13-hydroxyoctadec-9(z)-enoate [cytosol] + ATP [cytosol] + H2O [cytosol] -> ADP [cytosol] + H+ [cytosol] + Pi [cytosol] + 12,13-hydroxyoctadec-9(z)-enoate [extracellular]
   Evidence: PMID 9831619, 5555776, 23104810

3408. Transport (ATP-Dependent) into Extracellular Space
   9,10-hydroxyoctadec-12(Z)-enoate [cytosol] + ATP [cytosol] + H2O [cytosol] -> ADP [cytosol] + H+ [cytosol] + Pi [cytosol] + 9,10-hydroxyoctadec-12(Z)-enoate [extracellular]
   Evidence: PMID 9831619, 5555776, 23104810

3409. Transport to Extracellular Space
   fructose-1,6-bisphosphate [cytosol] <-> fructose-1,6-bisphosphate [extracellular]

3410. Transport of Cocaine
   cocaine [extracellular] <-> cocaine [cytosol]

3411. Transport of Cocaine, Endoplasmic Reticulum
   cocaine [cytosol] <-> cocaine [endoplasmic reticulum]

3412. Transport of 5-Amino-2-Oxopentanoic Acid, Peroxisome
   5-amino-2-oxopentanoic acid [peroxisome] <-> 5-amino-2-oxopentanoic acid [cytosol]

3413. Transport of 5-Amino-2-Oxopentanoic Acid, Extracellular
   5-amino-2-oxopentanoic acid [cytosol] <-> 5-amino-2-oxopentanoic acid [extracellular]

3414. Transport of Lanosterol, Endoplasmic Reticulum
   lanosterol [endoplasmic reticulum] -> lanosterol [cytosol] Closed in the default model.

3415. Transport of Lanosterol
   lanosterol [cytosol] -> lanosterol [extracellular]
   Evidence: PMID 10998465

3416. Dopamine 4-0-Sulfate Transport (Diffusion)
   Dopamine 4-O-Sulphate [cytosol] -> Dopamine 4-O-Sulphate [extracellular]
   Evidence: PMID 23826355

3417. Dopamine 4-O-Glucuronide Transport, EC 3.6.3.44
   ATP [cytosol] + H2O [cytosol] + Dopamine-4-O-Glucuronide [cytosol] -> ADP [cytosol] + H+ [cytosol] + Pi [cytosol] + Dopamine-4-O-Glucuronide [extracellular]
   Genes: ABCC1 Closed in the default model.

3418. Dopamine 3-O-Glucuronide Transport, EC 3.6.3.44
   ATP [cytosol] + H2O [cytosol] + Dopamine-3-O-Glucuronide [cytosol] -> ADP [cytosol] + H+ [cytosol] + Pi [cytosol] + Dopamine-3-O-Glucuronide [extracellular]
   Genes: ABCC1
   Evidence: PMID 8640791 Closed in the default model.

3419. Transport of 5-S-Glutathionyl-L-Dopa, EC 3.6.3.44
   5-S-glutathionyl-L-dopa [cytosol] + ATP [cytosol] + H2O [cytosol] -> ADP [cytosol] + H+ [cytosol] + Pi [cytosol] + 5-S-glutathionyl-L-dopa [extracellular]
   Genes: RALBP1 or ABCC1
   Evidence: PMID 9164836

3420. Transport of 5-S-Cysteinyldopa
   5-S-cysteinyldopa [cytosol] -> 5-S-cysteinyldopa [extracellular] Closed in the default model.

3421. Transport of 4-S-Glutathionyl-5, 6-Dihydroxyindoline
   ATP [cytosol] + H2O [cytosol] + 4-S-Glutathionyl-5,6-Dihydroxyindoline [cytosol] -> ADP [cytosol] + H+ [cytosol] + Pi [cytosol] + 4-S-Glutathionyl-5,6-Dihydroxyindoline [extracellular]

3422. Transport of 5-S-Cysteinyldopamine
   5-S-Cysteinyldopamine [cytosol] -> 5-S-Cysteinyldopamine [extracellular] Closed in the default model.

3423. Transport of 5-S-Glutathionyl-Dopamine, EC 3.6.3.44
   5-S-glutathionyl-dopamine [cytosol] + ATP [cytosol] + H2O [cytosol] -> ADP [cytosol] + H+ [cytosol] + Pi [cytosol] + 5-S-glutathionyl-dopamine [extracellular]
   Genes: RALBP1 or ABCC1

3424. Transport of 6, 7-Dihydroxy-1, 2, 3, 4-Tetrahydroisoquinoline
   6,7-dihydroxy-1,2,3,4-tetrahydroisoquinoline [cytosol] -> 6,7-dihydroxy-1,2,3,4-tetrahydroisoquinoline [extracellular]
   Evidence: PMID 8420138 Closed in the default model.

3425. Transport of 6, 7-Dihydroxy-1, 2, 3, 4-Tetrahydroisoquinoline
   1,2-dehydrosalsolinol [cytosol] -> 1,2-dehydrosalsolinol [extracellular]
   Evidence: PMID 8420138 Closed in the default model.

3426. Ganglioside Ga1 (Asialo Gm1) Endocytosis
   GA1 [extracellular] -> GA1 [lysosome]

3427. Lactosylceramide Endocytosis
   Galactosyl Glucosyl Ceramide [extracellular] -> Galactosyl Glucosyl Ceramide [Golgi apparatus] Closed in the default model.

3428. Lactosylceramide Endocytosis
   Galactosyl Glucosyl Ceramide [extracellular] -> Galactosyl Glucosyl Ceramide [lysosome] Closed in the default model.

3429. Ganglioside Gd3 Endocytosis
   GD3 [extracellular] -> GD3 [Golgi apparatus]

3430. Ganglioside Gd3 Endocytosis
   GD3 [extracellular] -> GD3 [lysosome] Closed in the default model.

3431. Transport of Gd3, Lysosomal
   GD3 [lysosome] -> GD3 [cytosol]

3432. Ganglioside Gm1 Endocytosis
   Ganglioside Gm1 [extracellular] -> Ganglioside Gm1 [lysosome]

3433. Ganglioside Gm2 Endocytosis
   GM2 [extracellular] -> GM2 [Golgi apparatus]

3434. Ganglioside Gm2 Endocytosis
   GM2 [extracellular] -> GM2 [lysosome] Closed in the default model.

3435. Omega Hydroxy Testosterone Transport
   19-hydroxytestosterone [cytosol] <-> 19-hydroxytestosterone [endoplasmic reticulum]

3436. UDPgalactose Transport (Nuclear)
   UDP-galactose [cytosol] -> UDP-galactose [nucleus] Closed in the default model.

3437. UDPgalactose Transport, Endoplasmatic Reticulum
   UDP-galactose [cytosol] -> UDP-galactose [endoplasmic reticulum] Closed in the default model.

3438. Fatty Acid Intracellular Transport, Mitochondrial
   (9Z,12Z,15Z,18Z)-tetracosatetraenoyl-CoA [cytosol] <-> (9Z,12Z,15Z,18Z)-tetracosatetraenoyl-CoA [mitochondria]

3439. Fatty Acid Intracellular Transport, Mitochondrial
   (6Z,9Z,12Z,15Z,18Z)-tetracosapentaenoyl-CoA [cytosol] <-> (6Z,9Z,12Z,15Z,18Z)-tetracosapentaenoyl-CoA [mitochondria]

3440. Fatty Acid Intracellular Transport, Mitochondrial
   (9Z,12Z,15Z,18Z,21Z)-tetracosapentaenoyl-CoA [cytosol] <-> (9Z,12Z,15Z,18Z,21Z)-tetracosapentaenoyl-CoA [mitochondria]

3441. Transport of 3, 4-Dihydroxyphenylethanol via Passive Diffusion
   3,4-Dihydroxyphenylethanol [extracellular] <-> 3,4-Dihydroxyphenylethanol [cytosol]

3442. Galactocerebroside Intracellular Transport
   D-galactosyl-N-acylsphingosine [cytosol] -> D-galactosyl-N-acylsphingosine [endoplasmic reticulum] Closed in the default model.

3443. Galactocerebroside Intracellular Transport
   D-galactosyl-N-acylsphingosine [cytosol] -> D-galactosyl-N-acylsphingosine [nucleus] Closed in the default model.

3444. Ceramide Transport Protei
   ceramide pool [cytosol] -> ceramide pool [nucleus] Closed in the default model.

3445. Transport of Gd1A
   GD1a [Golgi apparatus] -> GD1a [cytosol]

3446. ADP/ATP Transporter, Golgi
   ADP [Golgi apparatus] + ATP [cytosol] -> ADP [cytosol] + ATP [Golgi apparatus]

3447. Transport of Gd1B
   GD1b [cytosol] <-> GD1b [lysosome]

3448. Adenosine 3', 5'-Bisphosphate Lysosome Transport
   PAP [lysosome] -> PAP [cytosol]

3449. Glucuronidated bile acid excretion (CA-24G)
   ATP [cytosol] + H2O [cytosol] + Cholic acid-24glucuronide, CA-24G [cytosol] -> ADP [cytosol] + H+ [cytosol] + Pi [cytosol] + Cholic acid-24glucuronide, CA-24G [extracellular]
   Genes: ABCC2 or ABCC3 or ABCG2
   Evidence: PMID 10529008, 25210150 Closed in the default model.

3450. Glucuronidated Compound Transport (CA-24G)
   Cholic acid-24glucuronide, CA-24G [cytosol] -> Cholic acid-24glucuronide, CA-24G [endoplasmic reticulum] Closed in the default model.

3451. Glucuronidated bile acid excretion (CDCA-24G)
   ATP [cytosol] + H2O [cytosol] + Chenodeoxycholic acid-24glucuronide, CDCA-24G [cytosol] -> ADP [cytosol] + H+ [cytosol] + Pi [cytosol] + Chenodeoxycholic acid-24glucuronide, CDCA-24G [extracellular]
   Genes: ABCC2 or ABCB11 or ABCC3 or ABCG2
   Evidence: PMID 10529008, 25210150

3452. Glucuronidated Compound Transport (CDCA-24G)
   Chenodeoxycholic acid-24glucuronide, CDCA-24G [cytosol] <-> Chenodeoxycholic acid-24glucuronide, CDCA-24G [endoplasmic reticulum]

3453. Glucuronidated bile acid excretion (CDCA-3G)
   ATP [cytosol] + H2O [cytosol] + Chenodeoxycholic acid-3glucuronide, CDCA-3G [cytosol] -> ADP [cytosol] + H+ [cytosol] + Pi [cytosol] + Chenodeoxycholic acid-3glucuronide, CDCA-3G [extracellular]
   Genes: ABCC2 or ABCB11 or ABCC3 or ABCG2
   Evidence: PMID 10529008, 25210150 Closed in the default model.

3454. Glucuronidated Compound Transport (CDCA-3G)
   Chenodeoxycholic acid-3glucuronide, CDCA-3G [cytosol] -> Chenodeoxycholic acid-3glucuronide, CDCA-3G [endoplasmic reticulum] Closed in the default model.

3455. Glucuronidated bile acid excretion (DCA-24g)
   ATP [cytosol] + H2O [cytosol] + Deoxycholic acid-24glucuronide, CDA-24G [cytosol] -> ADP [cytosol] + H+ [cytosol] + Pi [cytosol] + Deoxycholic acid-24glucuronide, CDA-24G [extracellular]
   Genes: ABCC2 or ABCB11 or ABCC3 or ABCG2
   Evidence: PMID 10529008, 25210150 Closed in the default model.

3456. Glucuronidated Compound Transport (DCA-24g)
   Deoxycholic acid-24glucuronide, CDA-24G [cytosol] -> Deoxycholic acid-24glucuronide, CDA-24G [endoplasmic reticulum] Closed in the default model.

3457. Glucuronidated bile acid excretion (DCA-3G)
   ATP [cytosol] + H2O [cytosol] + Deoxycholic acid-3glucuronide, CDA-3G [cytosol] -> ADP [cytosol] + H+ [cytosol] + Pi [cytosol] + Deoxycholic acid-3glucuronide, CDA-3G [extracellular]
   Genes: ABCC2 or ABCB11 or ABCC3 or ABCG2
   Evidence: PMID 10529008, 25210150 Closed in the default model.

3458. Glucuronidated Compound Transport (DCA-3G)
   Deoxycholic acid-3glucuronide, CDA-3G [cytosol] -> Deoxycholic acid-3glucuronide, CDA-3G [endoplasmic reticulum] Closed in the default model.

3459. Glucuronidated bile acid excretion (HCA-24G)
   ATP [cytosol] + H2O [cytosol] + Hyocholic acid-24glucuronide, HCA-24G [cytosol] -> ADP [cytosol] + H+ [cytosol] + Pi [cytosol] + Hyocholic acid-24glucuronide, HCA-24G [extracellular]
   Genes: ABCC2 or ABCB11 or ABCC3 or ABCG2
   Evidence: PMID 10529008, 25210150 Closed in the default model.

3460. Glucuronidated Compound Transport (HCA-24G)
   Hyocholic acid-24glucuronide, HCA-24G [cytosol] -> Hyocholic acid-24glucuronide, HCA-24G [endoplasmic reticulum] Closed in the default model.

3461. Glucuronidated bile acid excretion (HCA-6G)
   ATP [cytosol] + H2O [cytosol] + Hyocholic acid-6glucuronide, HCA-6G [cytosol] -> ADP [cytosol] + H+ [cytosol] + Pi [cytosol] + Hyocholic acid-6glucuronide, HCA-6G [extracellular]
   Genes: ABCC2 or ABCB11 or ABCC3 or ABCG2
   Evidence: PMID 10529008, 25210150 Closed in the default model.

3462. Glucuronidated Compound Transport (HCA-6G)
   Hyocholic acid-6glucuronide, HCA-6G [cytosol] -> Hyocholic acid-6glucuronide, HCA-6G [endoplasmic reticulum] Closed in the default model.

3463. Glucuronidated bile acid excretion (HDCA-24G)
   ATP [cytosol] + H2O [cytosol] + Hyodeoxycholic acid-24glucuronide, HDCA-24G [cytosol] -> ADP [cytosol] + H+ [cytosol] + Pi [cytosol] + Hyodeoxycholic acid-24glucuronide, HDCA-24G [extracellular]
   Genes: ABCC2 or ABCB11 or ABCC3 or ABCG2
   Evidence: PMID 10529008, 25210150

3464. Glucuronidated Compound Transport (HDCA-24G)
   Hyodeoxycholic acid-24glucuronide, HDCA-24G [cytosol] <-> Hyodeoxycholic acid-24glucuronide, HDCA-24G [endoplasmic reticulum]

3465. Glucuronidated bile acid excretion (HDCA-6G)
   ATP [cytosol] + H2O [cytosol] + Hyodeoxycholic acid-6glucuronide, HDCA-6G [cytosol] -> ADP [cytosol] + H+ [cytosol] + Pi [cytosol] + Hyodeoxycholic acid-6glucuronide, HDCA-6G [extracellular]
   Genes: ABCC2 or ABCB11 or ABCC3 or ABCG2
   Evidence: PMID 10529008, 25210150 Closed in the default model.

3466. Glucuronidated Compound Transport (HDCA-6G)
   Hyodeoxycholic acid-6glucuronide, HDCA-6G [cytosol] -> Hyodeoxycholic acid-6glucuronide, HDCA-6G [endoplasmic reticulum] Closed in the default model.

3467. Glucuronidated bile acid excretion (LCA-24G)
   ATP [cytosol] + H2O [cytosol] + Lithocholic acid-24glucuronide, CDCA-24G [cytosol] -> ADP [cytosol] + H+ [cytosol] + Pi [cytosol] + Lithocholic acid-24glucuronide, CDCA-24G [extracellular]
   Genes: ABCC2 or ABCB11 or ABCC3 or ABCG2
   Evidence: PMID 10529008, 25210150 Closed in the default model.

3468. Glucuronidated Compound Transport (LCA-24G)
   Lithocholic acid-24glucuronide, CDCA-24G [cytosol] -> Lithocholic acid-24glucuronide, CDCA-24G [endoplasmic reticulum] Closed in the default model.

3469. Glucuronidated bile acid excretion (LCA-3G)
   ATP [cytosol] + H2O [cytosol] + Lithocholic acid-3glucuronide, CDCA-3G [cytosol] -> ADP [cytosol] + H+ [cytosol] + Pi [cytosol] + Lithocholic acid-3glucuronide, CDCA-3G [extracellular]
   Genes: ABCC2 or ABCB11 or ABCC3 or ABCG2
   Evidence: PMID 10529008, 25210150 Closed in the default model.

3470. Glucuronidated Compound Transport (LCA-3G)
   Lithocholic acid-3glucuronide, CDCA-3G [cytosol] -> Lithocholic acid-3glucuronide, CDCA-3G [endoplasmic reticulum] Closed in the default model.

3471. Bile salt transport (hyodeoxycholic acid)
   hyodeoxycholate [cytosol] <-> hyodeoxycholate [endoplasmic reticulum]
   Evidence: PMID 15975683

3472. 1A25HVITD2tm
   1-alpha,25-dihydroxyvitamin D2 [mitochondria] -> 1-alpha,25-dihydroxyvitamin D2 [cytosol] Closed in the default model.

3473. 1A25HVITD2t
   1-alpha,25-dihydroxyvitamin D2 [cytosol] -> 1-alpha,25-dihydroxyvitamin D2 [extracellular] Closed in the default model.

3474. Htmi
   H+ [inner mitochondria] -> H+ [mitochondria]
   Genes: SLC25A14 or UCP1 or SLC25A27 or UCP3 or UCP2 Closed in the default model.

3475. MAR10023
   biomass [cytosol] -> biomass [extracellular]

3476. acyl-CoA pool transport (Cytosol to Peroxisome)
   acyl-CoA pool [cytosol] <-> acyl-CoA pool [peroxisome]

3477. TAG-chylomicron pool transport (Cytosol to Extracellular)
   TAG-chylomicron pool [cytosol] -> TAG-chylomicron pool [extracellular] Closed in the default model.

3478. TAG-chylomicron pool transport (Cytosol to Lysosome)
   TAG-chylomicron pool [cytosol] -> TAG-chylomicron pool [lysosome] Closed in the default model.

3479. 1,2-diacylglycerol-LD-PC pool transport(Cytosol to Golgi apparatus)
   1,2-diacylglycerol-LD-PC pool [cytosol] <-> 1,2-diacylglycerol-LD-PC pool [Golgi apparatus]

3480. 1,2-diacylglycerol-LD-PC pool transport(Cytosol to Nucleus)
   1,2-diacylglycerol-LD-PC pool [cytosol] -> 1,2-diacylglycerol-LD-PC pool [nucleus] Closed in the default model.

3481. 1,2-diacylglycerol-LD-PC pool transport(Cytosol to Extracellular)
   1,2-diacylglycerol-LD-PC pool [cytosol] -> 1,2-diacylglycerol-LD-PC pool [extracellular] Closed in the default model.

3482. 1,2-diacylglycerol-LD-PI pool transport(Cytosol to Extracellular)
   1,2-diacylglycerol-LD-PI pool [cytosol] -> 1,2-diacylglycerol-LD-PI pool [nucleus] Closed in the default model.

3483. CDP-diacylglycerol-CL pool transport(Cytosol to Mitochondria)
   CDP-diacylglycerol-CL pool [cytosol] <-> CDP-diacylglycerol-CL pool [mitochondria]

3484. fatty acid-chylomicron pool transport(Cytosol to Extracellular)
   fatty acid-chylomicron pool [cytosol] -> fatty acid-chylomicron pool [extracellular]

3485. fatty acid-VLDL pool transport(Cytosol to Extracellular)
   fatty acid-VLDL pool [cytosol] -> fatty acid-VLDL pool [extracellular]

3486. phosphatidate-LD-PI pool transport(Cytosol to Mitochondria)
   phosphatidate-LD-PI pool [cytosol] <-> phosphatidate-LD-PI pool [mitochondria]

3487. phosphatidate-LD-PI pool transport(Cytosol to Endoplasmic reticulum)
   phosphatidate-LD-PI pool [cytosol] <-> phosphatidate-LD-PI pool [endoplasmic reticulum]

3488. protein transport (Cytosol to Endoplasmic reticulum)
   [protein] [cytosol] <-> [protein] [endoplasmic reticulum]

3489. N-formyl-L-glutamate transport (Cytosol to Extracellular)
   N-formyl-L-glutamate [cytosol] -> N-formyl-L-glutamate [extracellular] Closed in the default model.

3490. MAR10100
   ATP [cytosol] + H2O [cytosol] + taurodehydrocholic acid [cytosol] -> ADP [cytosol] + H+ [cytosol] + Pi [cytosol] + taurodehydrocholic acid [extracellular]
   Genes: ABCB11 or ABCC3
   Evidence: PMID 17404808, 19498215 Closed in the default model.

3491. MAR10101
   ATP [cytosol] + H2O [cytosol] + taurohyocholic acid [cytosol] -> ADP [cytosol] + H+ [cytosol] + Pi [cytosol] + taurohyocholic acid [extracellular]
   Genes: ABCB11 or ABCC3
   Evidence: PMID 17404808, 19498215 Closed in the default model.

3492. MAR10102
   ATP [cytosol] + H2O [cytosol] + glycohyocholic acid [cytosol] -> ADP [cytosol] + H+ [cytosol] + Pi [cytosol] + glycohyocholic acid [extracellular]
   Genes: ABCB11 or ABCC3
   Evidence: PMID 17404808, 19498215 Closed in the default model.

3493. MAR10109
   ATP [cytosol] + H2O [cytosol] + glycodehydrocholic acid [cytosol] -> ADP [cytosol] + H+ [cytosol] + Pi [cytosol] + glycodehydrocholic acid [extracellular]
   Genes: ABCB11 or ABCC3
   Evidence: PMID 17404808, 19498215 Closed in the default model.

3494. MAR10117
   ATP [cytosol] + H2O [cytosol] + tauro-omega-muricholic acid [cytosol] -> ADP [cytosol] + H+ [cytosol] + Pi [cytosol] + tauro-omega-muricholic acid [extracellular]
   Genes: ABCB11 or ABCC3
   Evidence: PMID 17404808, 19498215 Closed in the default model.

3495. MAR10126
   ATP [cytosol] + H2O [cytosol] + glycohyodeoxycholic acid [cytosol] -> ADP [cytosol] + H+ [cytosol] + Pi [cytosol] + glycohyodeoxycholic acid [extracellular]
   Genes: ABCB11 or ABCC3
   Evidence: PMID 17404808, 19498215 Closed in the default model.

3496. MAR00025
   activation-ppara [nucleus] -> activation-ppara [cytosol]
   Genes: ME1 or TRIB3 or SULT2A1 or HMGCS1 or G0S2 or SLC27A1 or GLIPR1 or RGL1 or TNFRSF21 or TIAM2 or PLIN2 or NPAS2 or TXNRD1
   Evidence: PMID 12505311, 14999402, 19710929, 17604218, 16476485, 18288277, 16503871, 10529898, 11330046 Closed in the default model.

3497. MAR00030
   activation-ppara [cytosol] -> activation-ppara [nucleus]
   Genes: PDK4 or ABCB4 or FAS or SREBF1 or SCD or PLTP or SULT2A1 or CBX1 or CPT1A or APOA5 or EHHADH or ACADM or APOA1 or SLC27A1 or HMGCS2 or FADS2 or CD36 or MTTP or PLIN2 or FADS1 or ACSL1 or UGT2B4 or CPT2 or APOA2 or ACOX1 or FABP1 or ABCA1 or PLIN1 or PEX11A or SLC27A4 or GPD1 or ANGPTL4 or FASN or LPL or CIDEA or PNPLA2 or DGAT1 or PDIA2 or CYP4A11 or ACACA
   Evidence: PMID 12505311, 14999402, 19710929, 17604218, 16476485, 18288277, 16503871, 10529898, 11330046 Closed in the default model.

3498. MAR01592
   7alpha,12alpha-dihydroxycholest-4-en-3-one [endoplasmic reticulum] + ATP [endoplasmic reticulum] + H2O [endoplasmic reticulum] -> 7alpha,12alpha-dihydroxycholest-4-en-3-one [cytosol] + ADP [endoplasmic reticulum] + H+ [endoplasmic reticulum] + Pi [endoplasmic reticulum]
   Evidence: PMID 12543708 Closed in the default model.

3499. MAR01593
   7alpha,12alpha-dihydroxycholest-4-en-3-one [cytosol] <-> 7alpha,12alpha-dihydroxycholest-4-en-3-one [endoplasmic reticulum]
   Evidence: PMID 12543708

3500. Transport of 7Alpha, 12Alpha-Dihydroxycholest-4-En-3-One, Active Transport
   7alpha,12alpha-dihydroxycholest-4-en-3-one [cytosol] + ATP [cytosol] + H2O [cytosol] -> ADP [cytosol] + H+ [cytosol] + Pi [cytosol] + 7alpha,12alpha-dihydroxycholest-4-en-3-one [extracellular]
   Genes: ABCB11 or ABCC3 or ABCC11
   Evidence: PMID 19498215 Closed in the default model.

3501. MAR09581
   guanidine [cytosol] -> guanidine [extracellular]
   Genes: SLC22A3 or SLC22A1 Closed in the default model.

3502. MAR09582
   guanidine [extracellular] + H+ [extracellular] -> guanidine [cytosol] + H+ [cytosol]
   Genes: SLC47A1 or SLC47A2 Closed in the default model.

3503. MAR09583
   metformin [cytosol] -> metformin [extracellular]
   Genes: SLC22A2 or SLC22A1 Closed in the default model.

3504. MAR09584
   H+ [extracellular] + metformin [extracellular] -> H+ [cytosol] + metformin [cytosol]
   Genes: SLC47A1 or SLC47A2 Closed in the default model.

3505. MAR00018
   cholesterol [cytosol] -> cholesterol [extracellular]
   Genes: NPC1L1 Closed in the default model.

3506. MAR00019
   cholesterol-ester pool [extracellular] -> cholesterol-ester pool [lysosome]
   Genes: SCARB1

3507. MAR03597
   cholesterol-ester pool [lysosome] -> cholesterol-ester pool [endoplasmic reticulum] Closed in the default model.

3508. MAR00020
   cholesterol-ester pool [cytosol] <-> cholesterol-ester pool [endoplasmic reticulum]

3509. MAR00444
   glycerol [cytosol] -> glycerol [extracellular]
   Genes: AQP7 or AQP3 or AQP7B
   Evidence: PMID 9124577 Closed in the default model.

3510. Water And Glycerol Transport by Aqp
   glycerol [extracellular] + H2O [extracellular] <-> glycerol [cytosol] + H2O [cytosol]
   Genes: AQP9 or AQP10 or AQP7 or AQP3

3511. MAR00446
   glycerol [cytosol] <-> glycerol [mitochondria]
   Evidence: PMID 9124577

3512. MAR00469
   ATP [cytosol] + H2O [cytosol] + PE-LD pool [cytosol] -> ADP [cytosol] + H+ [cytosol] + PE-LD pool [extracellular] + Pi [cytosol]
   Evidence: PMID 12663868, 16622704, 17404808 Closed in the default model.

3513. Phosphatidylethanolamine Flippase, EC 3.6.3.1
   ATP [cytosol] + H2O [cytosol] + PE-LD pool [extracellular] -> ADP [cytosol] + H+ [cytosol] + PE-LD pool [cytosol] + Pi [cytosol]
   Genes: ABCB4 or ATP8A1 or ATP10A
   Evidence: PMID 10198212, 10856717, 11353404 Closed in the default model.

3514. MAR08528
   PE-LD pool [cytosol] -> PE-LD pool [mitochondria] Closed in the default model.

3515. MAR00464
   PE-LD pool [cytosol] -> PE-LD pool [endoplasmic reticulum] Closed in the default model.

3516. Phosphatidylethanolamine Flippase, EC 3.6.3.1
   ATP [cytosol] + H2O [cytosol] + PE-LD pool [cytosol] -> ADP [cytosol] + H+ [cytosol] + PE-LD pool [mitochondria] + Pi [cytosol]
   Genes: ATP8A1 or ATP10A
   Evidence: PMID 10198212, 10856717, 11353404

3517. Phosphatidylethanolamine Transport, EC 2.3.1.12
   PE-LD pool [extracellular] -> PE-LD pool [cytosol]
   Evidence: PMID 11591435, 12814641, 15599942, 1679347, 7487879, 8188243 Closed in the default model.

3518. MAR01910
   ATP [endoplasmic reticulum] + cholesterol [endoplasmic reticulum] + H2O [endoplasmic reticulum] -> ADP [endoplasmic reticulum] + cholesterol [cytosol] + H+ [endoplasmic reticulum] + Pi [endoplasmic reticulum]
   Evidence: PMID 15209530 Closed in the default model.

3519. MAR01911
   ATP [cytosol] + cholesterol [cytosol] + H2O [cytosol] -> ADP [cytosol] + cholesterol [extracellular] + H+ [cytosol] + Pi [cytosol]
   Genes: (ABCG5 and ABCG8) or ABCA1 or ABCG1
   Evidence: PMID 12663868, 16622704, 17404808 Closed in the default model.

3520. MAR01919, EC 2.8.2.2
   cholesterol + PAPS -> cholesterol-sulfate + H+ + PAP  (cytosol)
   Genes: SULT2B1 or SULT1A3

3521. MAR07949
   cholesterol-sulfate [cytosol] -> cholesterol-sulfate [endoplasmic reticulum] Closed in the default model.

3522. Transport of Cholesterol Sulfate, Extracellular Space, within Lipoproteins
   cholesterol-sulfate [cytosol] -> cholesterol-sulfate [extracellular]
   Evidence: PMID 10998465

3523. MAR01915
   cholesterol [cytosol] -> cholesterol [mitochondria] Closed in the default model.

3524. MAR05046
   cholesterol [lysosome] <-> cholesterol [mitochondria]
   Genes: STARD3

3525. MAR01917
   cholesterol [cytosol] <-> cholesterol [lysosome]
   Genes: HDLBP or NPC1

3526. MAR05045
   cholesterol [lysosome] -> cholesterol [endoplasmic reticulum] Closed in the default model.

3527. MAR01530
   cholesterol [cytosol] <-> cholesterol [endoplasmic reticulum]

3528. Cholesterol Intracellular Transport
   cholesterol [endoplasmic reticulum] -> cholesterol [mitochondria]
   Evidence: PMID 12370263, 12770731 Closed in the default model.

3529. ATP-Binding Cassette (ABC) Tcdb:3.A.1.204.5
   ATP [endoplasmic reticulum] + cholesterol [endoplasmic reticulum] + H2O [endoplasmic reticulum] -> ADP [endoplasmic reticulum] + cholesterol [extracellular] + H+ [endoplasmic reticulum] + Pi [endoplasmic reticulum]
   Genes: ABCG5 and ABCG8
   Evidence: PMID 15209530 Closed in the default model.

3530. MAR01916
   cholesterol [cytosol] <-> cholesterol [Golgi apparatus]
   Genes: HDLBP or NPC1

3531. MAR08661
   ATP [cytosol] + cholesterol [Golgi apparatus] + H2O [cytosol] -> ADP [cytosol] + cholesterol [cytosol] + H+ [cytosol] + Pi [cytosol]
   Genes: ABCA1

3532. MAR04321
   fructose [cytosol] <-> fructose [extracellular]
   Genes: SLC2A9 or SLC2A11 or SLC2A8 or SLC2A5 or SLC2A2 or SLC2A7
   Evidence: PMID 12750891

3533. MAR08872
   fructose [extracellular] + Na+ [extracellular] -> fructose [cytosol] + Na+ [cytosol]
   Genes: SLC5A9 Closed in the default model.

3534. MAR04844, EC 2.3.1.85
   adenosine [cytosol] + inosine [extracellular] -> adenosine [extracellular] + inosine [cytosol]
   Genes: FASN
   Evidence: PMID 1550832, 8438778 Closed in the default model.

3535. MAR04845
   adenosine [extracellular] + Na+ [extracellular] -> adenosine [cytosol] + Na+ [cytosol]
   Genes: SLC28A2 or SLC28A1 or SLC28A3
   Evidence: PMID 12856181, 10772724 Closed in the default model.

3536. MAR05032
   adenosine [cytosol] -> adenosine [extracellular]
   Genes: SLC29A1 or SLC29A4 or SLC29A2
   Evidence: PMID 12838422, 12006583, 14747464, 16595656, 17187757, 17279066, 7479738 Closed in the default model.

3537. MAR06355
   adenosine [extracellular] + 2 Na+ [extracellular] -> adenosine [cytosol] + 2 Na+ [cytosol]
   Genes: SLC28A3
   Evidence: PMID 12856181 Closed in the default model.

3538. MAR05031
   adenosine [cytosol] <-> adenosine [mitochondria]
   Genes: SLC29A1
   Evidence: PMID 12838422, 12006583, 14747464, 16595656, 17187757, 17279066, 7479738

3539. MAR07714
   adenosine [cytosol] -> adenosine [lysosome]
   Genes: SLC29A3 Closed in the default model.

3540. Adenosine Transport Cnt3
   adenosine [extracellular] + H+ [extracellular] <-> adenosine [cytosol] + H+ [cytosol]
   Genes: SLC29A4 or SLC28A3

3541. MAR05042
   inosine [cytosol] -> inosine [extracellular]
   Genes: SLC29A1 or SLC29A2
   Evidence: PMID 12838422, 12006583, 14747464, 16595656, 17187757, 17279066, 7479738 Closed in the default model.

3542. MAR06353
   inosine [extracellular] + Na+ [extracellular] -> inosine [cytosol] + Na+ [cytosol]
   Genes: SLC28A2 or SLC28A3
   Evidence: PMID 12856181, 10772724 Closed in the default model.

3543. Inosine Transport in via Proton Symport, Reversible
   H+ [extracellular] + inosine [extracellular] <-> H+ [cytosol] + inosine [cytosol]
   Genes: SLC28A3

3544. MAR06357
   inosine [extracellular] + 2 Na+ [extracellular] -> inosine [cytosol] + 2 Na+ [cytosol]
   Genes: SLC28A3
   Evidence: PMID 12856181 Closed in the default model.

3545. MAR04861
   inositol [cytosol] <-> inositol [extracellular]
   Genes: SLC2A13
   Evidence: PMID 10785372, 1313850, 1992775, 3085711, 7822436, 8240303

3546. MAR08911
   inositol [extracellular] + Na+ [extracellular] -> inositol [cytosol] + Na+ [cytosol]
   Genes: SLC5A3

3547. MAR04860
   inositol [cytosol] -> inositol [endoplasmic reticulum]
   Evidence: PMID 10785372, 1313850, 1992775, 3085711, 7822436, 8240303 Closed in the default model.

3548. MAR08912
   inositol [extracellular] + 2 Na+ [extracellular] -> inositol [cytosol] + 2 Na+ [cytosol]
   Genes: SLC5A11 or SLC5A3

3549. MAR09611
   H+ [extracellular] + inositol [extracellular] -> H+ [cytosol] + inositol [cytosol]
   Genes: SLC2A13

3550. MAR04958
   ribose [cytosol] <-> ribose [extracellular]
   Evidence: PMID 15234337

3551. Ribose Transport in via Proton Symporter
   H+ [extracellular] + ribose [extracellular] -> H+ [cytosol] + ribose [cytosol]
   Evidence: PMID 15234337 Closed in the default model.

3552. MAR04983
   Na+ [extracellular] + thymidine [extracellular] -> Na+ [cytosol] + thymidine [cytosol]
   Genes: SLC28A1
   Evidence: PMID 12856181, 10772724 Closed in the default model.

3553. MAR05034
   thymidine [cytosol] <-> thymidine [extracellular]
   Genes: SLC29A1 or SLC29A2
   Evidence: PMID 12838422, 12006583, 14747464, 16595656, 17187757, 17279066, 7479738

3554. MAR06356
   2 Na+ [extracellular] + thymidine [extracellular] -> 2 Na+ [cytosol] + thymidine [cytosol]
   Genes: SLC28A3
   Evidence: PMID 12856181 Closed in the default model.

3555. MAR05033
   thymidine [cytosol] -> thymidine [mitochondria]
   Genes: SLC29A1
   Evidence: PMID 12838422, 12006583, 14747464, 16595656, 17187757, 17279066, 7479738 Closed in the default model.

3556. MAR07726
   thymidine [cytosol] -> thymidine [lysosome]
   Genes: SLC29A3 Closed in the default model.

3557. Thymidine Transport in via Proton Symport Reversible
   H+ [extracellular] + thymidine [extracellular] -> H+ [cytosol] + thymidine [cytosol]
   Genes: SLC28A3 Closed in the default model.

3558. MAR04989
   nicotinate [cytosol] -> nicotinate [extracellular]
   Evidence: PMID 17928533 Closed in the default model.

3559. Transport of Nicotinate
   H+ [extracellular] + nicotinate [extracellular] -> H+ [cytosol] + nicotinate [cytosol]
   Genes: SLC22A13
   Evidence: PMID 18411268, 15728713 Closed in the default model.

3560. Nicotinate Transport by Smct1
   Na+ [extracellular] + nicotinate [extracellular] <-> Na+ [cytosol] + nicotinate [cytosol]
   Genes: SLC5A8

3561. MAR04992
   creatine [cytosol] <-> creatine [extracellular]
   Genes: SLC6A8
   Evidence: PMID 11165387, 12110547, 12145274, 15918910, 3896131, 9386672

3562. MAR08429
   creatine [extracellular] + 2 Na+ [extracellular] -> creatine [cytosol] + 2 Na+ [cytosol]
   Genes: SLC6A8

3563. MAR08428
   creatine [cytosol] -> creatine [mitochondria] Closed in the default model.

3564. MAR05003
   cytidine [cytosol] -> cytidine [extracellular]
   Genes: SLC29A1 or SLC29A2
   Evidence: PMID 12838422, 12006583, 14747464, 16595656, 17187757, 17279066, 7479738 Closed in the default model.

3565. MAR05038
   cytidine [extracellular] + Na+ [extracellular] -> cytidine [cytosol] + Na+ [cytosol]
   Genes: SLC28A1
   Evidence: PMID 12856181, 10772724 Closed in the default model.

3566. MAR07723
   cytidine [cytosol] -> cytidine [mitochondria]
   Genes: SLC29A1 Closed in the default model.

3567. MAR08447
   cytidine [cytosol] -> cytidine [nucleus] Closed in the default model.

3568. MAR07722
   cytidine [cytosol] -> cytidine [lysosome]
   Genes: SLC29A3 Closed in the default model.

3569. Cytidine Transport in via Proton Symport, Reversible
   cytidine [extracellular] + H+ [extracellular] <-> cytidine [cytosol] + H+ [cytosol]
   Genes: SLC28A3

3570. MAR06361
   cytidine [extracellular] + 2 Na+ [extracellular] -> cytidine [cytosol] + 2 Na+ [cytosol]
   Genes: SLC28A3
   Evidence: PMID 12856181 Closed in the default model.

3571. MAR05008
   deoxyuridine [cytosol] <-> deoxyuridine [extracellular]
   Genes: SLC29A1 or SLC29A2
   Evidence: PMID 12838422, 12006583, 14747464, 16595656, 17187757, 17279066, 7479738

3572. MAR06352
   deoxyuridine [extracellular] + Na+ [extracellular] -> deoxyuridine [cytosol] + Na+ [cytosol]
   Genes: SLC28A2 or SLC28A1 or SLC28A3
   Evidence: PMID 12856181, 10772724 Closed in the default model.